One subsystem of 2015_07_22_model (marichards/methanococcus), a genome-scale metabolic model of an organism or community that the file does not name: 6 reactions and 4 genes.

1. ATP:4-amino-5-hydroxymethyl-2-methylpyrimidine 5-phosphotransferase, EC 2.7.1.49
   ATP + Toxopyrimidine <-> ADP + 4-Amino-5-phosphomethyl-2-methylpyrimidine  (cytosol)
   Genes: mmp1639

2. ATP:4-amino-2-methyl-5-phosphomethylpyrimidine phosphotransferase, EC 2.7.4.7
   ATP + 4-Amino-5-phosphomethyl-2-methylpyrimidine <-> ADP + 4-Amino-2-methyl-5-diphosphomethylpyrimidine  (cytosol)
   Genes: mmp1639

3. 2-Methyl-4-amino-5-hydroxymethylpyrimidine-diphosphate:4-methyl-5-, EC 2.5.1.3
   H + 4-Amino-2-methyl-5-diphosphomethylpyrimidine + 4-Methyl-5-2-phosphoethyl-thiazole <-> PPi + Thiamine_phosphate  (cytosol)
   Genes: mmp1139

4. ATP:thiamin-phosphate phosphotransferase, EC 2.7.4.16
   ATP + Thiamine_phosphate <-> ADP + TPP  (cytosol)
   Genes: mmp1124

5. ATP:4-methyl-5-(2-hydroxyethyl)-thiazole 2-phosphotransferase, EC 2.7.1.50
   ATP + 4-Methyl-5-2-hydroxyethyl-thiazole <-> ADP + 4-Methyl-5-2-phosphoethyl-thiazole  (cytosol)
   Genes: mmp1138

6. ATP:thiamine phosphotransferase, EC 2.7.1.89
   ATP + Thiamin -> ADP + Thiamine_phosphate  (cytosol)

Subsystem: Thiamin Biosynthesis